# Oxidative phosphorylation - Helicobacter pylori oki154
KEGG pathway hpye00190
Organism: Helicobacter pylori oki154 (Prokaryotes > Bacteria > Campylobacterota > Helicobacter)
Genes are placed on KEGG's reference pathway by orthology. The organism may not use every step.
Class: Metabolism > Energy metabolism

Reactions
- Succinate + Quinone => Fumarate + Hydroquinone. Quinone + Succinate <=> Hydroquinone + Fumarate (R02164, EC 1.3.5.1). Catalysed by succinate dehydrogenase flavoprotein subunit: HPOKI154_01035; succinate dehydrogenase iron-sulfur subunit: frdB (HPOKI154_01030); succinate dehydrogenase subunit C: HPOKI154_01040.
- Ubiquinone + NADH + H+ => Ubiquinol + NAD+. Ubiquinone + NADH + H+ + 4 H+ <=> Ubiquinol + NAD+ + 4 H+ (R11945, EC 7.1.1.2). Catalysed by NADH-quinone oxidoreductase subunit A: HPOKI154_06370; NADH-quinone oxidoreductase subunit B: HPOKI154_06375; NADH-quinone oxidoreductase subunit C: HPOKI154_06380; NADH-quinone oxidoreductase subunit D: HPOKI154_06385; NADH-quinone oxidoreductase subunit E: HPOKI154_06390; NADH-quinone oxidoreductase subunit F: HPOKI154_06395; NADH-quinone oxidoreductase subunit G: HPOKI154_06400; NADH-quinone oxidoreductase subunit H: HPOKI154_06405; NADH-quinone oxidoreductase subunit I: HPOKI154_06410; NADH-quinone oxidoreductase subunit J: HPOKI154_06415; NADH-quinone oxidoreductase subunit K: HPOKI154_06420; NADH-quinone oxidoreductase subunit L: HPOKI154_06425; NADH-quinone oxidoreductase subunit M: HPOKI154_06430; NADH-quinone oxidoreductase subunit N: HPOKI154_06435.

Other genes on the map
- HPOKI154_00195: ubiquinol cytochrome C oxidoreductase [K00411; EC 7.1.1.8]
- HPOKI154_00190: ubiquinol cytochrome C oxidoreductase [K00412]
- HPOKI154_00185: cytochrome C [K00413]
- HPOKI154_00795: cytochrome oxidase subunit I [K00404; EC 7.1.1.9]
- HPOKI154_00800: peptidase S13 [K00405]
- HPOKI154_00805: cytochrome B561 [K00407]
- HPOKI154_00810: cytochrome CBB3 [K00406]
- HPOKI154_06175: cytochrome C biogenesis protein CcmH [K08738]
- HPOKI154_05650: F0F1 ATP synthase subunit alpha [K02111; EC 7.1.2.2, 7.2.2.1]
- HPOKI154_05640: F0F1 ATP synthase subunit beta [K02112; EC 7.1.2.2, 7.2.2.1]
- HPOKI154_05645: F0F1 ATP synthase subunit gamma [K02115]
- HPOKI154_05635: F0F1 ATP synthase subunit epsilon [K02114]
- HPOKI154_04235: F0F1 ATP synthase subunit A [K02108]
- HPOKI154_05660: F0F1 ATP synthase subunit B [K02109]
- HPOKI154_05665: F0F1 ATP synthase subunit B' [K02109]
- HPOKI154_06110: F0F1 ATP synthase subunit C [K02110]
- HPOKI154_03175: inorganic pyrophosphatase [K01507; EC 3.6.1.1]
- HPOKI154_02295: polyphosphate kinase [K00937; EC 2.7.4.1]

Compounds on the reference map, across all species
H2O; ATP; NAD+; NADH; Oxygen; ADP; Orthophosphate; Diphosphate; Succinate; H+; Fumarate; Triphosphate

Modules complete in this genome
- Cytochrome c oxidase, cbb3-type (M00156)
- NADH:quinone oxidoreductase, prokaryotes (M00144)
- Cytochrome bc1 complex respiratory unit (M00151)
- F-type ATPase, prokaryotes and chloroplasts (M00157)
